One subsystem of Path2Models BMID000000142537, a genome-scale metabolic model of Escherichia coli (strain 'clone D i2'): 2 reactions and 4 genes.
The model assigns no subsystems; reactions are grouped by the KEGG pathway of their KEGG reaction, so a group may be only a fragment of its pathway. Arrows are two-way because the pipeline did not curate directions.

1. trans-3-Chloro-2-propene-1-ol:NAD+ oxidoreductase, EC 1.1.1.1
   H(+) + NADH(2-) + trans-3-Chloroallyl aldehyde <-> 3-chloroprop-2-en-1-ol + NAD(+)  (intracellular)
   Genes: i02_0447 or i02_1537 or i02_1734 or i02_4075
   KEGG R05233

2. cis-3-chloro-2-propene-1-ol:NAD+ oxidoreductase, EC 1.1.1.1
   H(+) + NADH(2-) + cis-3-Chloroallyl aldehyde <-> cis-3-chloroprop-2-en-1-ol + NAD(+)  (intracellular)
   Genes: i02_0447 or i02_1537 or i02_1734 or i02_4075
   KEGG R05234

Genes: i02_0447, i02_1537, i02_1734, i02_4075

Subsystem: Chloroalkane and chloroalkene degradation